One subsystem of Lactobacillus plantarum strain CGMCC 8198 (Tjmoutinho/Lactobacillus), a genome-scale metabolic model of Lactiplantibacillus plantarum: 4 reactions and 3 genes.
The model file names no subsystems; reactions are grouped by the subsystem or pathway that their identifiers have in BiGG, VMH, KEGG or MetaCyc, so a group may be only a fragment of its pathway.

1. rxn04779, EC 3.5.4.-
   H2O + H+ + Cyromazine <-> NH3 + N-Cyclopropylammeline  (cytosol)
   Genes: 1590_._308_._peg_._1615

2. rxn04780, EC 3.5.4.-
   H2O + H+ + N-Cyclopropylammeline <-> NH3 + N-Cyclopropylammelide  (cytosol)
   Genes: 1590_._308_._peg_._1615

3. rxn04781, EC 3.5.4.-
   H2O + H+ + N-Cyclopropylammelide <-> Cyanuric acid + Cyclopropylamine  (cytosol)
   Genes: 1590_._308_._peg_._1615

4. biuret amidohydrolase, EC 3.5.1.84
   H2O + Biuret <-> NH3 + Allophanate  (cytosol)
   Genes: 1590_._308_._peg_._1708 or 1590_._308_._peg_._2411

Genes: 1590_._308_._peg_._1615, 1590_._308_._peg_._1708, 1590_._308_._peg_._2411

Subsystem: Atrazine degradation